AGORA2 Helicobacter pylori UM066: Xenobiotics metabolism
Organism: Helicobacter pylori UM066
17 reactions and 9 genes.
Reactions are grouped by the subsystem they have in other AGORA2 strains.

1. alcophosphamide:NAD+ oxidoreductase
   Aldophosphamide + proton + Nicotinamide adenine dinucleotide - reduced <-> Alcophosphamide + Nicotinamide adenine dinucleotide  (cytoplasm)
   Genes: N201_RS14025 or WP_015642509.1

2. 2-carboxybenzaldehyde dehydrogenase
   Water + Nicotinamide adenine dinucleotide + o-Formylbenzoic acid <-> 2 proton + Nicotinamide adenine dinucleotide - reduced + Phthalate  (cytoplasm)
   Genes: N201_RS14275 or WP_015642432.1

3. cis-3-Chloro-2-propene-1-ol:NAD+ oxidoreductase
   cis-3-Chloro-2-propene-1-ol + Nicotinamide adenine dinucleotide <-> cis-3-Chloroallyl aldehyde + proton + Nicotinamide adenine dinucleotide - reduced  (cytoplasm)
   Genes: N201_RS14025 or WP_015642509.1

4. 5-deoxy-5-fluorocytidine aminohydrolase
   5-Deoxy-5-fluorocytidine + Water + proton <-> 5-Deoxy-5-fluorouridine + Ammonium  (cytoplasm)
   Genes: N201_RS16345

5. formaldehyde:NAD+ oxidoreductase (mycothiol-formylating)
   formaldehyde + Mycothiol + Nicotinamide adenine dinucleotide <-> proton + Nicotinamide adenine dinucleotide - reduced + S-Formylmycothiol  (cytoplasm)
   Genes: WP_015642432.1 or N201_RS14275

6. ATP:guanidinoethyyl-methyl-phosphate phosphotransferase
   ATP + Guanidinoethyl methyl phosphate <-> ADP + proton + N-Phosphoguanidinoethyl methyl phosphate  (cytoplasm)
   Genes: N201_RS10460

7. Trichloroethanol:NAD+ Oxidoreductase, EC 1.1.1.1
   Chloral Hydrate + proton + Nicotinamide adenine dinucleotide - reduced -> Trichloroethanol + Water + Nicotinamide adenine dinucleotide  (cytoplasm)
   Genes: WP_015642509.1 or N201_RS14025

8. 4-Hydroxymethylsalicylaldehyde: NAD+ Oxidoreductase
   2-Hydroxy-4-hydroxymethyl-benzaldehyde + Water + Nicotinamide adenine dinucleotide <-> 4-Hydroxymethylsalicylate + 2 proton + Nicotinamide adenine dinucleotide - reduced  (cytoplasm)
   Genes: WP_015642432.1 or N201_RS14275

9. 1-Hydroxy-2-naphthaldehyde: NAD+ Oxidoreductase
   1-Hydroxy-2-naphthaldehyde + Water + Nicotinamide adenine dinucleotide <-> 1-Hydroxy-2-naphthoate + 2 proton + Nicotinamide adenine dinucleotide - reduced  (cytoplasm)
   Genes: N201_RS14275 or WP_015642432.1

10. 4-hydroxy-5-phenyltetrahydro-1,3-oxazin-2-one:NAD+ oxidoreductase
   4-Hydroxy-5-phenyltetrahydro-1,3-oxazin-2-one + Nicotinamide adenine dinucleotide <-> 5-Phenyl-1,3-oxazinane-2,4-dione + proton + Nicotinamide adenine dinucleotide - reduced  (cytoplasm)
   Genes: WP_015642509.1 or N201_RS14025

11. 3-Methylsalicylaldehyde: NAD+ Oxidoreductase
   Water + 2-Hydroxy-3-methylbenzaldehyde + Nicotinamide adenine dinucleotide <-> 3-Methylsalicylate + 2 proton + Nicotinamide adenine dinucleotide - reduced  (cytoplasm)
   Genes: N201_RS14275 or WP_015642432.1

12. 1-Naphthaldehyde: NAD+ Oxidoreductase
   1-Naphthaldehyde + Water + Nicotinamide adenine dinucleotide <-> alpha-Naphthoic acid + 2 proton + Nicotinamide adenine dinucleotide - reduced  (cytoplasm)
   Genes: N201_RS14275 or WP_015642432.1

13. 2-Naphthaldehyde: NAD+ Oxidoreductase
   2-Naphthaldehyde + Water + Nicotinamide adenine dinucleotide <-> beta-Naphthoic acid + 2 proton + Nicotinamide adenine dinucleotide - reduced  (cytoplasm)
   Genes: N201_RS14275 or WP_015642432.1

14. 2-phenyl-1,3-propanediol monocarbamate:NAD+ oxidoreductase
   2-Phenyl-1,3-propanediol monocarbamate + Nicotinamide adenine dinucleotide <-> 3-Carbamoyl-2-phenylpropionaldehyde + proton + Nicotinamide adenine dinucleotide - reduced  (cytoplasm)
   Genes: WP_015642509.1 or N201_RS14025

15. trans-3-Chloro-2-propene-1-ol:NAD+ oxidoreductase
   Nicotinamide adenine dinucleotide + trans-3-Chloro-2-propene-1-ol <-> proton + Nicotinamide adenine dinucleotide - reduced + trans-3-Chloroallyl aldehyde  (cytoplasm)
   Genes: N201_RS14025 or WP_015642509.1

16. 6-thioinosine 5-monophosphate:NAD+ oxidoreductase
   6-Thioinosine 5-monophosphate + Water + Nicotinamide adenine dinucleotide <-> 6-Thioxanthine 5-monophosphate + proton + Nicotinamide adenine dinucleotide - reduced  (cytoplasm)
   Genes: WP_015642928.1

17. ATP:viomycin O-phosphotransferase
   ATP + Viomycin <-> ADP + proton + O-Phosphoviomycin  (cytoplasm)
   Genes: N201_RS12100 or WP_015642787.1

Genes: N201_RS14025, WP_015642509.1, N201_RS14275, WP_015642432.1, N201_RS16345, N201_RS10460, WP_015642928.1, N201_RS12100, WP_015642787.1